SRR9274988.asm1 (Gibbons-Lab/2021_microbiome_course_data): Inorganic Ion Transport and Metabolism
Organism: an organism or community that the file does not name
45 reactions and 38 genes.
The model file names no subsystems; reactions are grouped by the subsystem or pathway that their identifiers have in BiGG, VMH, KEGG or MetaCyc, so a group may be only a fragment of its pathway.

- Calcium [cytosol] + Sodium [periplasm] ⇌ Calcium [periplasm] + Sodium [cytosol]. Calcium / sodium antiporter (1:1), no gene assigned.
- ATP [cytosol] + Copper [cytosol] + H2O [cytosol] → ADP [cytosol] + Copper [periplasm] + H+ [cytosol] + Phosphate [cytosol]. Copper (Cu+2) ABC transporter (periplasm) (EC 3.6.3.4), encoded by k141_11_53 or k141_69_4.
- ATP [cytosol] + Fe2+ [periplasm] + H2O [cytosol] → ADP [cytosol] + Fe2+ [cytosol] + H+ [cytosol] + Phosphate [cytosol]. Iron (II) transport via ABC system (periplasm), encoded by k141_78_124 or k141_78_44.
- Fe2+ [periplasm] + H+ [periplasm] → Fe2+ [cytosol] + H+ [cytosol]. Iron (II) transport in via proton symport (periplasm), encoded by k141_81_37.
- ATP [cytosol] + Fe(III)dicitrate [periplasm] + H2O [cytosol] → ADP [cytosol] + 2 Citrate [cytosol] + Iron (Fe3+) [cytosol] + H+ [cytosol] + Phosphate [cytosol]. Iron transport from ferric-dicitrate via ABC system (periplasm), encoded by k141_37_33 or k141_42_1 or k141_90_41.
- ATP [cytosol] + Iron (Fe3+) [periplasm] + H2O [cytosol] → ADP [cytosol] + Iron (Fe3+) [cytosol] + H+ [cytosol] + Phosphate [cytosol]. Iron (III) transport via ABC system (periplasm to cytoplasm) (EC 3.6.3.30), encoded by k141_68_67.
- ATP [cytosol] + Fe-enterobactin [periplasm] + H2O [cytosol] → ADP [cytosol] + Fe-enterobactin [cytosol] + H+ [cytosol] + Phosphate [cytosol]. Fe-enterobactin transport via ABC system (periplasm) (EC 3.6.3.34), no gene assigned.
- FADH2 + 2 Fe-enterobactin → 2 Enterochelin + FAD + 2 Fe2+ + 2 H+ in the cytosol. Fe-enterobactin reduction (Fe(III)-unloading), no gene assigned.
- Enterochelin [periplasm] + H+ [periplasm] → Enterochelin [extracellular space] + H+ [cytosol]. Enterochelin transport (secretion periplasm), no gene assigned.
- Hydrogen sulfide + 2 O2 → 2 H+ + Sulfate in the cytosol. Hydrogen sulfide oxidation, spontaneous (no gene).
- ATP [cytosol] + H2O [cytosol] + Mercury charged 2 [cytosol] → ADP [cytosol] + H+ [cytosol] + Mercury charged 2 [periplasm] + Phosphate [cytosol]. Mercury (Hg+2) ABC transporter (periplasm), encoded by k141_11_53.
- H+ [periplasm] + Potassium [periplasm] → H+ [cytosol] + Potassium [cytosol]. Potassium transport in via proton symport (periplasm), encoded by k141_51_12.
- ATP [cytosol] + H2O [cytosol] + Magnesium [periplasm] → ADP [cytosol] + H+ [cytosol] + Magnesium [cytosol] + Phosphate [cytosol]. Magnesium (Mg+2) ABC transporter (ubtake, periplasm) (EC 3.6.3.2), encoded by k141_61_54 or k141_86_17.
- 2 H+ [periplasm] + Sodium [cytosol] → 2 H+ [cytosol] + Sodium [periplasm]. Sodium proton antiporter (H:NA is 2) (periplasm), encoded by k141_78_107.
- Ammonium [periplasm] ⇌ Ammonium [cytosol]. Ammonia reversible transport (periplasm), encoded by k141_89_9 (can also be spontaneous).
- O2 [periplasm] ⇌ O2 [cytosol]. O2 transport via diffusion (periplasm), spontaneous (no gene).
- H+ [periplasm] + Phosphate [periplasm] → H+ [cytosol] + Phosphate [cytosol]. Phosphate reversible transport via symport (periplasm), encoded by k141_56_11.
- ATP [cytosol] + H2O [cytosol] + Phosphate [periplasm] → ADP [cytosol] + H+ [cytosol] + 2 Phosphate [cytosol]. Phosphate transport via ABC system (uptake, periplasm) (EC 3.6.3.27), encoded by (k141_68_32 and k141_68_34) or (k141_68_32 and k141_68_33 and k141_68_34) or (k141_68_32 and k141_68_33 and k141_68_34 and k141_68_35).
- ATP [cytosol] + H2O [cytosol] + Salmochelin-S4-Fe-III [periplasm] → ADP [cytosol] + H+ [cytosol] + Phosphate [cytosol] + Salmochelin-S4-Fe-III [cytosol]. Salmochelin S4 Fe III transport via ABC system periplasm, no gene assigned.
- FADH2 + 2 Salmochelin-S4-Fe-III → FAD + 2 Fe2+ + 4 H+ + 2 Salmochelin-S4 in the cytosol. Salmochelin S4 Fe III reduction Fe III unloading, no gene assigned.
- H+ [periplasm] + Salmochelin-S4 [periplasm] → H+ [cytosol] + Salmochelin-S4 [extracellular space]. Salmochelin S4 transport secretion periplasm, no gene assigned.
- Selenite [extracellular space] ⇌ Selenite [cytosol]. Selenite transport via diffusion, cytosol, no gene assigned.
- ATP [cytosol] + H2O [cytosol] + Selenate [periplasm] → ADP [cytosol] + H+ [cytosol] + Phosphate [cytosol] + Selenate [cytosol]. Selenatenate transport via ABC system (periplasm), encoded by k141_48_37 or k141_68_67 or k141_78_44 or (k141_68_67 and k141_87_3).
- Selenate [extracellular space] ⇌ Selenate [cytosol]. SELt, no gene assigned.
- 2 H+ [periplasm] + Selenate [periplasm] → 2 H+ [cytosol] + Selenate [cytosol]. Selenate transport via proton symport (periplasm), encoded by k141_48_37.
- ATP [cytosol] + H2O [cytosol] + Selenite [periplasm] → ADP [cytosol] + H+ [cytosol] + Phosphate [cytosol] + Selenite [cytosol]. Selenite ABC transporter (periplasm), encoded by k141_48_37.
- H+ [periplasm] + Selenite [periplasm] → H+ [cytosol] + Selenite [cytosol]. Selenite transport via proton symport (periplasm), encoded by k141_48_37.
- ATP [cytosol] + H2O [cytosol] + Sulfate [periplasm] → ADP [cytosol] + H+ [cytosol] + Phosphate [cytosol] + Sulfate [cytosol]. Sulfate transport via ABC system (periplasm) (EC 3.6.3.25), encoded by k141_11_4 or k141_48_37 or k141_68_67 or k141_89_21 or (k141_68_67 and k141_87_3).
- ATP [cytosol] + H2O [cytosol] + Thiosulfate [periplasm] → ADP [cytosol] + H+ [cytosol] + Phosphate [cytosol] + Thiosulfate [cytosol]. Thiosulfate transport via ABC system (periplasm) (EC 3.6.3.25), encoded by k141_48_37 or k141_68_67 or (k141_68_67 and k141_87_3).
- ATP [cytosol] + Cadmium [cytosol] + H2O [cytosol] → ADP [cytosol] + Cadmium [periplasm] + H+ [cytosol] + Phosphate [cytosol]. Cadmium (Cd+2) ABC transporter (periplasm) (EC 3.6.3.3, 3.6.3.46), encoded by k141_11_53 or k141_69_4.
- Cadmium [periplasm] → Cadmium [cytosol]. Cadmium (+2) transport in via permease (no H+), no gene assigned.
- Cadmium [cytosol] + H+ [periplasm] → Cadmium [periplasm] + H+ [cytosol]. Cadmium (Cd+2) transport out via proton antiport (periplasm), encoded by k141_2_23.
- 2 Chloride [cytosol] + H+ [periplasm] → 2 Chloride [periplasm] + H+ [cytosol]. Chloride transport out via proton antiport (2:1) (periplasm), encoded by k141_15_4 or k141_78_102.
- Chloride [periplasm] → Chloride [cytosol]. Chloride ion transport in via diffusion (periplasm), encoded by k141_15_4.
- ATP [cytosol] + Co2+ [cytosol] + H2O [cytosol] → ADP [cytosol] + Co2+ [periplasm] + H+ [cytosol] + Phosphate [cytosol]. Cobalt (Co+2) ABC transporter (periplasm), encoded by k141_11_53 or (k141_58_3 and k141_68_18).
- ATP [cytosol] + Co2+ [periplasm] + H2O [cytosol] → ADP [cytosol] + Co2+ [cytosol] + H+ [cytosol] + Phosphate [cytosol]. Cobalt II transport via ABC system periplasm I, encoded by k141_21_17 or k141_52_14 or (k141_58_3 and k141_68_18).
- Co2+ [cytosol] + H+ [periplasm] → Co2+ [periplasm] + H+ [cytosol]. Cobalt (Co+2) transport out via proton antiport (periplasm), encoded by k141_2_23.
- H+ [periplasm] + Manganese [cytosol] → H+ [cytosol] + Manganese [periplasm]. Manganese (Mn+2) transport out via proton antiport (periplasm), encoded by k141_2_23.
- ATP [cytosol] + H2O [cytosol] + Manganese [periplasm] → ADP [cytosol] + H+ [cytosol] + Manganese [cytosol] + Phosphate [cytosol]. Manganese Mn2 transport via ABC system periplasm (EC 3.6.3.35), encoded by k141_68_18 or k141_78_44 or (k141_78_43 and k141_78_44).
- ATP [cytosol] + H2O [cytosol] + Nickel [cytosol] → ADP [cytosol] + H+ [cytosol] + Nickel [periplasm] + Phosphate [cytosol]. Nickle (Ni+2) ABC transporter (periplasm) (EC 3.6.3.24), encoded by k141_11_53 or k141_81_130.
- ATP [cytosol] + H2O [cytosol] + Nickel [periplasm] → ADP [cytosol] + H+ [cytosol] + Nickel [cytosol] + Phosphate [cytosol]. Nickel transport via ABC system (uptake, periplasm) (EC 3.6.3.24), encoded by k141_52_15 or k141_86_17 or k141_86_26 or (k141_58_3 and k141_68_18) or (k141_86_24 and k141_86_25) or (k141_56_31 and k141_81_128 and k141_86_24) or (k141_56_31 and k141_86_24 and k141_86_25) or (k141_81_130 and k141_86_24 and k141_86_25).
- H+ [periplasm] + Nickel [cytosol] → H+ [cytosol] + Nickel [periplasm]. Nickle (Ni+2) transport out via proton antiport (periplasm), encoded by k141_2_23.
- ATP [cytosol] + H2O [cytosol] + Zinc [cytosol] → ADP [cytosol] + H+ [cytosol] + Phosphate [cytosol] + Zinc [periplasm]. Zinc (Zn+2) ABC transporter, efflux (periplasm) (EC 3.6.3.5), encoded by k141_11_53 or k141_69_4.
- ATP [cytosol] + H2O [cytosol] + Zinc [periplasm] → ADP [cytosol] + H+ [cytosol] + Phosphate [cytosol] + Zinc [cytosol]. Zinc (Zn+2) transport via ABC system (periplasm) (EC 3.6.3.5), encoded by k141_37_33 or k141_42_1 or k141_78_44 or k141_90_41 or (k141_78_43 and k141_78_44).
- H+ [periplasm] + Zinc [cytosol] → H+ [cytosol] + Zinc [periplasm]. Zinc (Zn+2) transport out via proton antiport (periplasm), encoded by k141_2_23.